menaquinol-11 biosynthesis in an organism or community that the file does not name
Subsystem of Mada106 (Talon-Jost/SynCom), a genome-scale metabolic model of an organism or community that the file does not name. It holds 5 reactions and 2 genes.

reaction | equation | compartment | EC | gene rule | PMID
rxn04674 | S-Adenosyl-L-methionine + Demethylphylloquinone -> H+ + S-Adenosyl-homocysteine + Vitamin K1 | cytosol | 2.1.1.163 | gnl_DSMZ_unitig_0_quiver_consensus_439757_440443 | -
1,4-dihydroxy-2-naphthoate octaprenyltransferase | 1-4-Dihydroxy-2-naphthoate + Farnesylfarnesylgeraniol -> PPi + CO2 + 2-Demethylmenaquinol 8 | cytosol | 2.5.1.74 | gnl_DSMZ_unitig_0_quiver_consensus_427684_426857 | -
S-adenosylmethione:2-demthylmenaquinole methyltransferase (menaquinone 8) | S-Adenosyl-L-methionine + 2-Demethylmenaquinol 8 -> H+ + S-Adenosyl-homocysteine + Menaquinol 8 | cytosol | 2.1.1.163 | gnl_DSMZ_unitig_0_quiver_consensus_439757_440443 | -
1-4-dihydroxy-2-naphthoate-hexaprenyltransferase | 1-4-Dihydroxy-2-naphthoate + all-trans-Hexaprenyl diphosphate -> PPi + CO2 + 2-[(2E,6E,10E,14E,18E)-3,7,11,15,19,23-hexamethyltetracosa-2,6,10,14,18,22-hexaen-1-yl]naphthalene-1,4-diol | cytosol | 2.5.1.74 | gnl_DSMZ_unitig_0_quiver_consensus_427684_426857 | -
RXN-9220 | S-Adenosyl-L-methionine + 2-[(2E,6E,10E,14E,18E)-3,7,11,15,19,23-hexamethyltetracosa-2,6,10,14,18,22-hexaen-1-yl]naphthalene-1,4-diol -> H+ + S-Adenosyl-homocysteine + Menaquinol6 | cytosol | 2.1.1.163 | gnl_DSMZ_unitig_0_quiver_consensus_439757_440443 | -